One subsystem of Bekaert2010_dog_inferred_metabolic_network (BioModels MODEL1008120006), a genome-scale metabolic model of Canis lupus familiaris: 231 reactions (part 3 of 4).

119. ISO_575, EC 3.2.1.1
   L-Cystine_C6H12N2O4S2 [extraorganism] + L-Lysine_C6H15N2O2 [cytosol] + L-Serine_C3H7NO3 [cytosol] + Sodium_Na [extraorganism] + 16 H2O_H2O [extraorganism] + starch, structure 1 (1,6-{7[1,4-Glc], 4[1,4-Glc]})_C66H112O56 [extraorganism] + L-Serine_C3H7NO3 [extraorganism] + glycogen, structure 2 (glycogenin-1,6-{7[1,4-Glc], 4[1,4-Glc]})_C66H111O56X [extraorganism] => L-Serine_C3H7NO3 [cytosol] + L-Cystine_C6H12N2O4S2 [cytosol] + Sodium_Na [cytosol] + 16 D-Glucose_C6H12O6 [extraorganism] + L-Lysine_C6H15N2O2 [extraorganism] + starch, structure 2 (1,6-{2[1,4-Glc], [1,4-Glc]})_C18H32O16 [extraorganism] + L-Serine_C3H7NO3 [extraorganism] + glycogen, structure 4 (glycogenin-1,6-{2[1,4-Glc], [1,4-Glc]})_C18H31O16X [extraorganism]

120. ISO_144
   2 Sodium_Na [extraorganism] + 5 Bicarbonate_CHO3 [extraorganism] <=> 5 Bicarbonate_CHO3 [cytosol] + 2 Sodium_Na [cytosol]

121. sulfate transport via bicarbonate countertransport
   2 Bicarbonate_CHO3 [cytosol] + Sulfate_O4S [extraorganism] => Sulfate_O4S [cytosol] + 2 Bicarbonate_CHO3 [extraorganism]

122. ISO_566
   Dehydroepiandrosterone sulfate_C19H27O5S [extraorganism] + 2 Bicarbonate_CHO3 [cytosol] + Estrone 3-sulfate_C18H21O5S [extraorganism] <=> Estrone 3-sulfate_C18H21O5S [cytosol] + Dehydroepiandrosterone sulfate_C19H27O5S [cytosol] + 2 Bicarbonate_CHO3 [extraorganism]

123. ISO_839
   2 Bicarbonate_CHO3 [cytosol] + Prostaglandin E2_C20H31O5 [extraorganism] + Estrone 3-sulfate_C18H21O5S [extraorganism] <=> Estrone 3-sulfate_C18H21O5S [cytosol] + Prostaglandin E2_C20H31O5 [cytosol] + 2 Bicarbonate_CHO3 [extraorganism]

124. ISO_826
   3 Bicarbonate_CHO3 [cytosol] + Prostaglandin D2_C20H31O5 [extraorganism] + Prostaglandin E1_C20H33O5 [extraorganism] + Prostaglandin E2_C20H31O5 [extraorganism] <=> Prostaglandin E2_C20H31O5 [cytosol] + Prostaglandin E1_C20H33O5 [cytosol] + Prostaglandin D2_C20H31O5 [cytosol] + 3 Bicarbonate_CHO3 [extraorganism]

125. bicarbonate transport (Na/HCO3 cotransport)
   Sodium_Na [extraorganism] + Bicarbonate_CHO3 [extraorganism] <=> Bicarbonate_CHO3 [cytosol] + Sodium_Na [cytosol]

126. ISO_668
   6 Bicarbonate_CHO3 [cytosol] + Oxalate_C2O4 [extraorganism] + Sulfate_O4S [extraorganism] + Chloride_Cl [extraorganism] => Oxalate_C2O4 [cytosol] + Chloride_Cl [cytosol] + Sulfate_O4S [cytosol] + 6 Bicarbonate_CHO3 [extraorganism]

127. ISO_150
   9 Sodium_Na [extraorganism] + Sulfate_O4S [extraorganism] + Thiosulfate_O3S2 [extraorganism] + Selenate_O4Se [extraorganism] <=> Thiosulfate_O3S2 [cytosol] + Selenate_O4Se [cytosol] + 9 Sodium_Na [cytosol] + Sulfate_O4S [cytosol]

128. ISO_22
   4 Sodium_Na [extraorganism] + Succinate_C4H4O4 [extraorganism] + Citrate_C6H5O7 [extraorganism] <=> Succinate_C4H4O4 [cytosol] + 4 Sodium_Na [cytosol] + Citrate_C6H5O7 [cytosol]

129. citrate transport via sodium symport
   4 Sodium_Na [extraorganism] + Citrate_C6H5O7 [extraorganism] <=> 4 Sodium_Na [cytosol] + Citrate_C6H5O7 [cytosol]

130. ISO_199
   Phosphoenolpyruvate_C3H2O6P [mitochondria] + L-Malate_C4H4O5 [mitochondria] + 2 Citrate_C6H5O7 [cytosol] <=> 2 Citrate_C6H5O7 [mitochondria] + Phosphoenolpyruvate_C3H2O6P [cytosol] + L-Malate_C4H4O5 [cytosol]

131. alpha-ketoglutarate/malate transporter
   L-Malate_C4H4O5 [cytosol] + 2-Oxoglutarate [mitochondria] <=> 2-Oxoglutarate [cytosol] + L-Malate_C4H4O5 [mitochondria]

132. ISO_694
   6 Sodium_Na [extraorganism] + Succinate_C4H4O4 [extraorganism] + 2-Oxoglutarate [extraorganism] <=> Succinate_C4H4O4 [cytosol] + 2-Oxoglutarate [cytosol] + 6 Sodium_Na [cytosol]

133. ISO_873
   2-Oxoadipate [cytosol] + L-2-Aminoadipate_C6H10NO4 [cytosol] + 2 2-Oxoglutarate [mitochondria] <=> L-2-Aminoadipate_C6H10NO4 [mitochondria] + 2-Oxoadipate [mitochondria] + 2 2-Oxoglutarate [cytosol]

134. choline, sodium cotransport
   Sodium_Na [extraorganism] + Choline_C5H14NO [extraorganism] <=> Choline_C5H14NO [cytosol] + Sodium_Na [cytosol]

135. ISO_352
   Dopamine_C8H12NO2 [extraorganism] + debrisoquine_C10H14N3 [extraorganism] + Serotonin_C10H13N2O [extraorganism] + Histamine_C5H10N3 [extraorganism] + Prostaglandin E2_C20H31O5 [extraorganism] + Norepinephrine_C8H12NO3 [extraorganism] + Choline_C5H14NO [extraorganism] + Prostaglandin F2alpha_C20H33O5 [extraorganism] <=> Norepinephrine_C8H12NO3 [cytosol] + Prostaglandin E2_C20H31O5 [cytosol] + debrisoquine_C10H14N3 [cytosol] + Choline_C5H14NO [cytosol] + Prostaglandin F2alpha_C20H33O5 [cytosol] + Serotonin_C10H13N2O [cytosol] + Histamine_C5H10N3 [cytosol] + Dopamine_C8H12NO2 [cytosol]

136. ISO_60
   3 Norepinephrine_C8H12NO3 [cytosol] + 3 Adrenaline_C9H14NO3 [cytosol] + 10 ATP_C10H12N5O13P3 [cytosol] + 3 Histamine_C5H10N3 [cytosol] + 3 5-Hydroxy-L-tryptophan [cytosol] + 3 Dopamine_C8H12NO2 [cytosol] + 10 H2O_H2O [cytosol] => 10 Phosphate_HO4P [cytosol] + 3 Adrenaline_C9H14NO3 [extraorganism] + 3 Dopamine_C8H12NO2 [extraorganism] + 3 Histamine_C5H10N3 [extraorganism] + 10 ADP_C10H12N5O10P2 [cytosol] + 3 Norepinephrine_C8H12NO3 [extraorganism] + 3 5-Hydroxy-L-tryptophan [extraorganism] + 10 H+_H [cytosol]

137. ISO_629
   Dopamine_C8H12NO2 [extraorganism] + Histamine_C5H10N3 [extraorganism] + Norepinephrine_C8H12NO3 [extraorganism] <=> Norepinephrine_C8H12NO3 [cytosol] + Histamine_C5H10N3 [cytosol] + Dopamine_C8H12NO2 [cytosol]

138. ISO_259
   Dopamine_C8H12NO2 [extraorganism] + 4 Sodium_Na [extraorganism] + Norepinephrine_C8H12NO3 [extraorganism] <=> Norepinephrine_C8H12NO3 [cytosol] + 4 Sodium_Na [cytosol] + Dopamine_C8H12NO2 [cytosol]

139. ISO_279
   3 Sodium_Na [extraorganism] + Iodide_I [extraorganism] + Urea_CH4N2O [extraorganism] <=> 3 Sodium_Na [cytosol] + Iodide_I [cytosol] + Urea_CH4N2O [cytosol]

140. Iodide uniport
   Iodide_I [extraorganism] <=> Iodide_I [cytosol]

141. ISO_179
   2 Bicarbonate_CHO3 [cytosol] + 2 Formate_CH1O2 [cytosol] + 2 Iodide_I [cytosol] + 3 Chloride_Cl [extraorganism] => 2 Formate_CH1O2 [extraorganism] + 3 Chloride_Cl [cytosol] + 2 Iodide_I [extraorganism] + 2 Bicarbonate_CHO3 [extraorganism]

142. inositol transport via sodium symport
   2 Sodium_Na [extraorganism] + myo-Inositol_C6H12O6 [extraorganism] <=> 2 Sodium_Na [cytosol] + myo-Inositol_C6H12O6 [cytosol]

143. inositol transport in via proton symport
   H+_H [extraorganism] + myo-Inositol_C6H12O6 [extraorganism] <=> myo-Inositol_C6H12O6 [cytosol] + H+_H [cytosol]

144. ISO_203
   2 H+_H [extraorganism] + L-Lactate_C3H5O3 [extraorganism] + D-Lactate_C3H5O3 [extraorganism] <=> L-Lactate_C3H5O3 [cytosol] + D-Lactate_C3H5O3 [cytosol] + 2 H+_H [cytosol]

145. ISO_123, EC 1.14.99.1
   2 O2_O2 [endoplasmicReticulum] + arachidonic acid_C20H31O2 [cytosol] + Nicotinamide adenine dinucleotide phosphate - reduced_C21H26N7O17P3 [endoplasmicReticulum] + arachidonic acid_C20H31O2 [endoplasmicReticulum] + H+_H [endoplasmicReticulum] + 2 O2_O2 [cytosol] + H+_H [cytosol] + Nicotinamide adenine dinucleotide phosphate - reduced_C21H26N7O17P3 [cytosol] => Prostaglandin H2_C20H31O5 [endoplasmicReticulum] + Prostaglandin H2_C20H31O5 [cytosol] + H2O_H2O [endoplasmicReticulum] + Nicotinamide adenine dinucleotide phosphate_C21H25N7O17P3 [cytosol] + Nicotinamide adenine dinucleotide phosphate_C21H25N7O17P3 [endoplasmicReticulum] + H2O_H2O [cytosol]

146. ISO_724, EC 3.6.1.52
   5-Diphosphoinositol pentakisphosphate_C6H6O27P7 [cytosol] + Diphosphoinositol tetrakisphosphate_C6H7O24P6 [cytosol] + 2 H2O_H2O [cytosol] + 2 H2O_H2O [nucleus] + 5-Diphosphoinositol pentakisphosphate_C6H6O27P7 [nucleus] + Diphosphoinositol tetrakisphosphate_C6H7O24P6 [nucleus] => 2 Phosphate_HO4P [cytosol] + myo-Inositol hexakisphosphate_C6H6O24P6 [cytosol] + 2 H+_H [nucleus] + 1D-myo-Inositol 1,3,4,5,6-pentakisphosphate_C6H7O21P5 [nucleus] + 1D-myo-Inositol 1,3,4,5,6-pentakisphosphate_C6H7O21P5 [cytosol] + 2 H+_H [cytosol] + 2 Phosphate_HO4P [nucleus] + myo-Inositol hexakisphosphate_C6H6O24P6 [nucleus]

147. ISO_568
   Phosphate_HO4P [endoplasmicReticulum] + D-Glucose 6-phosphate_C6H11O9P [cytosol] <=> Phosphate_HO4P [cytosol] + D-Glucose 6-phosphate_C6H11O9P [endoplasmicReticulum]

148. phosphate transport in/out via Na+ symporter
   1.5 Sodium_Na [extraorganism] + Phosphate_HO4P [extraorganism] <=> Phosphate_HO4P [cytosol] + 1.5 Sodium_Na [cytosol]

149. Proline transport (sodium symport) (2:1)
   2 Sodium_Na [extraorganism] + L-Proline_C5H9NO2 [extraorganism] <=> 2 Sodium_Na [cytosol] + L-Proline_C5H9NO2 [cytosol]

150. ISO_794
   Taurine_C2H7NO3S [cytosol] + 2 Sodium_Na [extraorganism] + Sodium_Na [cytosol] + Taurine_C2H7NO3S [extraorganism] <=> Taurine_C2H7NO3S [cytosol] + Sodium_Na [peroxisome] + 2 Sodium_Na [cytosol] + Taurine_C2H7NO3S [peroxisome]

151. L-ascorbate transport via proton symport
   Sodium_Na [extraorganism] + L-Ascorbate_C6H8O6 [extraorganism] <=> Sodium_Na [cytosol] + L-Ascorbate_C6H8O6 [cytosol]

152. Na+/K+ exchanging ATPase, EC 3.6.3.9
   2 potassium_K [extraorganism] + ATP_C10H12N5O13P3 [cytosol] + 3 Sodium_Na [cytosol] + H2O_H2O [cytosol] => 2 potassium_K [cytosol] + Phosphate_HO4P [cytosol] + 3 Sodium_Na [extraorganism] + ADP_C10H12N5O10P2 [cytosol] + H+_H [cytosol]

153. Seratonin reversible transport in via sodium symport/potassium antiport (1:2)
   2 potassium_K [cytosol] + Serotonin_C10H13N2O [extraorganism] + 2 Sodium_Na [extraorganism] <=> 2 potassium_K [extraorganism] + 2 Sodium_Na [cytosol] + Serotonin_C10H13N2O [cytosol]

154. H+/K+ gastric/non-gastric P-ATPase and ABC ATPase, EC 3.6.3.10
   potassium_K [extraorganism] + ATP_C10H12N5O13P3 [cytosol] + H2O_H2O [cytosol] => H+_H [extraorganism] + potassium_K [cytosol] + Phosphate_HO4P [cytosol] + ADP_C10H12N5O10P2 [cytosol]

155. Cys-Gly transport in via proton symport
   2 H+_H [extraorganism] + Cys-Gly_C5H10N2O3S [extraorganism] => Cys-Gly_C5H10N2O3S [cytosol] + 2 H+_H [cytosol]

156. phosphate transport in/out via three Na+ symporter
   3 Sodium_Na [extraorganism] + Phosphate_HO4P [extraorganism] <=> Phosphate_HO4P [cytosol] + 3 Sodium_Na [cytosol]

157. sulfate transport via sodium symport
   2 Sodium_Na [extraorganism] + Sulfate_O4S [extraorganism] <=> 2 Sodium_Na [cytosol] + Sulfate_O4S [cytosol]

158. ISO_156
   arachidonic acid_C20H31O2 [cytosol] + lignoceric acid_C24H47O2 [cytosol] + 6 Sodium_Na [cytosol] + Arachidic acid_C20H39O2 [cytosol] + nervonic acid_C24H45O2 [cytosol] + adrenic acid_C22H35O2 [cytosol] + cervonic acid, C22:6 n-3_C22H31O2 [cytosol] <=> arachidonic acid_C20H31O2 [extraorganism] + nervonic acid_C24H45O2 [extraorganism] + cervonic acid, C22:6 n-3_C22H31O2 [extraorganism] + 6 Sodium_Na [extraorganism] + adrenic acid_C22H35O2 [extraorganism] + Arachidic acid_C20H39O2 [extraorganism] + lignoceric acid_C24H47O2 [extraorganism]

159. ISO_917
   2 Uridine_C9H12N2O6 [extraorganism] + 2 Thymidine_C10H14N2O5 [extraorganism] + 2 Cytidine_C9H13N3O5 [extraorganism] + 2 Adenosine_C10H13N5O4 [extraorganism] + 2 Guanosine_C10H13N5O5 [extraorganism] + 2 Inosine_C10H12N4O5 [extraorganism] + 18 Sodium_Na [extraorganism] => 2 Thymidine_C10H14N2O5 [cytosol] + 2 Guanosine_C10H13N5O5 [cytosol] + 2 Adenosine_C10H13N5O4 [cytosol] + 2 Inosine_C10H12N4O5 [cytosol] + 2 Uridine_C9H12N2O6 [cytosol] + 2 Cytidine_C9H13N3O5 [cytosol] + 18 Sodium_Na [cytosol]

160. ISO_336
   L-Leucine_C6H13NO2 [extraorganism] + L-Alanine_C3H7NO2 [extraorganism] + L-Asparagine_C4H8N2O3 [extraorganism] + L-Methionine_C5H11NO2S [extraorganism] + 10 Sodium_Na [extraorganism] + L-Proline_C5H9NO2 [extraorganism] + Glycine_C2H5NO2 [extraorganism] + L-Threonine_C4H9NO3 [extraorganism] + L-Glutamine_C5H10N2O3 [extraorganism] + L-Serine_C3H7NO3 [extraorganism] + L-Phenylalanine_C9H11NO2 [extraorganism] => Glycine_C2H5NO2 [cytosol] + L-Serine_C3H7NO3 [cytosol] + L-Glutamine_C5H10N2O3 [cytosol] + 10 Sodium_Na [cytosol] + L-Asparagine_C4H8N2O3 [cytosol] + L-Methionine_C5H11NO2S [cytosol] + L-Leucine_C6H13NO2 [cytosol] + L-Threonine_C4H9NO3 [cytosol] + L-Alanine_C3H7NO2 [cytosol] + L-Phenylalanine_C9H11NO2 [cytosol] + L-Proline_C5H9NO2 [cytosol]

161. ISO_48, EC 3.2.1.1
   L-Cystine_C6H12N2O4S2 [extraorganism] + L-Serine_C3H7NO3 [cytosol] + 16 H2O_H2O [extraorganism] + starch, structure 1 (1,6-{7[1,4-Glc], 4[1,4-Glc]})_C66H112O56 [extraorganism] + glycogen, structure 2 (glycogenin-1,6-{7[1,4-Glc], 4[1,4-Glc]})_C66H111O56X [extraorganism] => L-Cystine_C6H12N2O4S2 [cytosol] + 16 D-Glucose_C6H12O6 [extraorganism] + starch, structure 2 (1,6-{2[1,4-Glc], [1,4-Glc]})_C18H32O16 [extraorganism] + L-Serine_C3H7NO3 [extraorganism] + glycogen, structure 4 (glycogenin-1,6-{2[1,4-Glc], [1,4-Glc]})_C18H31O16X [extraorganism]

162. ISO_830
   Serotonin_C10H13N2O [extraorganism] + Prostaglandin E2_C20H31O5 [extraorganism] + Prostaglandin F2alpha_C20H33O5 [extraorganism] <=> Prostaglandin E2_C20H31O5 [cytosol] + Prostaglandin F2alpha_C20H33O5 [cytosol] + Serotonin_C10H13N2O [cytosol]

163. H2O transport, mitochondrial
   H2O_H2O [cytosol] <=> H2O_H2O [mitochondria]

164. ISO_85, EC 3.1.2.6
   H2O_H2O [mitochondria] + (R)-S-Lactoylglutathione_C13H20N3O8S [cytosol] + H2O_H2O [cytosol] + (R)-S-Lactoylglutathione_C13H20N3O8S [mitochondria] => D-Lactate_C3H5O3 [mitochondria] + Reduced glutathione_C10H16N3O6S [cytosol] + Reduced glutathione_C10H16N3O6S [mitochondria] + H+_H [mitochondria] + D-Lactate_C3H5O3 [cytosol] + H+_H [cytosol]

165. ISO_181, EC 4.2.1.2
   H2O_H2O [mitochondria] + Fumarate_C4H2O4 [cytosol] + Fumarate_C4H2O4 [mitochondria] + H2O_H2O [cytosol] <=> L-Malate_C4H4O5 [mitochondria] + L-Malate_C4H4O5 [cytosol]

166. ISO_132, EC 3.1.4.4
   Phosphatidylcholine (homo sapiens)_C8H18NO4PFULLRCO2FULLR2CO2 [GolgiApparatus] + H2O_H2O [mitochondria] + H2O_H2O [GolgiApparatus] + H2O_H2O [endoplasmicReticulum] + Phosphatidylcholine (homo sapiens)_C8H18NO4PFULLRCO2FULLR2CO2 [mitochondria] + Phosphatidylcholine (homo sapiens)_C8H18NO4PFULLRCO2FULLR2CO2 [endoplasmicReticulum] => phosphatidic acid (homo sapiens)_C3H5O4PFULLRCO2FULLR2CO2 [endoplasmicReticulum] + phosphatidic acid (homo sapiens)_C3H5O4PFULLRCO2FULLR2CO2 [mitochondria] + phosphatidic acid (homo sapiens)_C3H5O4PFULLRCO2FULLR2CO2 [GolgiApparatus] + Choline_C5H14NO [GolgiApparatus] + H+_H [GolgiApparatus] + Choline_C5H14NO [mitochondria] + Choline_C5H14NO [endoplasmicReticulum] + H+_H [endoplasmicReticulum] + H+_H [mitochondria]

167. ISO_360, EC 1.1.1.34
   Hydroxymethylglutaryl-CoA_C27H39N7O20P3S [endoplasmicReticulum] + 2 Nicotinamide adenine dinucleotide phosphate - reduced_C21H26N7O17P3 [endoplasmicReticulum] + 2 H+_H [peroxisome] + 2 Nicotinamide adenine dinucleotide phosphate - reduced_C21H26N7O17P3 [peroxisome] + Hydroxymethylglutaryl-CoA_C27H39N7O20P3S [peroxisome] + 2 H+_H [endoplasmicReticulum] => 2 Nicotinamide adenine dinucleotide phosphate_C21H25N7O17P3 [peroxisome] + Coenzyme A_C21H32N7O16P3S [peroxisome] + Coenzyme A_C21H32N7O16P3S [endoplasmicReticulum] + (R)-Mevalonate_C6H11O4 [endoplasmicReticulum] + 2 Nicotinamide adenine dinucleotide phosphate_C21H25N7O17P3 [endoplasmicReticulum] + (R)-Mevalonate_C6H11O4 [peroxisome]

168. ISO_189, EC 2.3.1.7
   4,8 dimethylnonanoyl-CoA_C32H54N7O17P3S [peroxisome] + propionyl-carnitine_C10H19NO4 [mitochondria] + Propanoyl-CoA_C24H36N7O17P3S [peroxisome] + O-Acetylcarnitine_C9H17NO4 [mitochondria] + Acetyl-CoA_C23H34N7O17P3S [endoplasmicReticulum] + 2 Coenzyme A_C21H32N7O16P3S [mitochondria] + 3 L-Carnitine_C7H15NO3 [peroxisome] + Acetyl-CoA_C23H34N7O17P3S [peroxisome] + L-Carnitine_C7H15NO3 [endoplasmicReticulum] <=> 3 Coenzyme A_C21H32N7O16P3S [peroxisome] + Coenzyme A_C21H32N7O16P3S [endoplasmicReticulum] + O-Acetylcarnitine_C9H17NO4 [endoplasmicReticulum] + propionyl-carnitine_C10H19NO4 [peroxisome] + Acetyl-CoA_C23H34N7O17P3S [mitochondria] + O-Acetylcarnitine_C9H17NO4 [peroxisome] + Propanoyl-CoA_C24H36N7O17P3S [mitochondria] + 4,8 dimethylnonanoyl carnitine_C18H37NO4 [peroxisome] + 2 L-Carnitine_C7H15NO3 [mitochondria]

169. ISO_530, EC 1.3.99.3, 1.1.1.35
   Palmitoyl-CoA (n-C16:0CoA)_C37H62N7O17P3S [peroxisome] + pristanoyl coa_C40H68N7O17P3S [peroxisome] + nervonyl coenzyme A_C45H76N7O17P3S [peroxisome] + lignocericyl coenzyme A_C45H78N7O17P3S [peroxisome] + 35 H2O_H2O [peroxisome] + tetracosapentaenoyl coenzyme A, n-3_C45H68N7O17P3S [peroxisome] + stearidonyl coenzyme A_C39H58N7O17P3S [peroxisome] + 25 O2_O2 [peroxisome] + zymosterol intermediate 2_C27H42O [endoplasmicReticulum] + 2 docosa-4,7,10,13,16-pentaenoyl coenzyme A_C43H64N7O17P3S [peroxisome] + arachidyl coenzyme A_C41H70N7O17P3S [peroxisome] + 35 Coenzyme A_C21H32N7O16P3S [peroxisome] + Stearoyl-CoA (n-C18:0CoA)_C39H66N7O17P3S [peroxisome] + 3alpha,7alpha,24-Trihydroxy-5beta-cholestanoyl-CoA [peroxisome] + cervonyl coenzyme A_C43H62N7O17P3S [peroxisome] + adrenyl coenzyme A_C43H66N7O17P3S [peroxisome] + Hexacosanoyl-CoA (n-C26:0CoA)_C47H82N7O17P3S [peroxisome] + 35 Nicotinamide adenine dinucleotide_C21H26N7O14P2 [peroxisome] + Nicotinamide adenine dinucleotide phosphate - reduced_C21H26N7O17P3 [endoplasmicReticulum] + 3alpha,7alpha,12alpha-Trihydroxy-5beta-cholest-24-enoyl-CoA [peroxisome] + timnodonyl coenzyme A_C41H60N7O17P3S [peroxisome] + tetracosahexaenoyl coenzyme A_C45H66N7O17P3S [peroxisome] + 2 H+_H [peroxisome] + tetracosatetraenoyl coenzyme A_C45H70N7O17P3S [peroxisome] + gamma-linolenoyl-CoA_C39H60N7O17P3S [peroxisome] + 2 Nicotinamide adenine dinucleotide phosphate - reduced_C21H26N7O17P3 [peroxisome] + H+_H [endoplasmicReticulum] + tetracosapentaenoyl coenzyme A, n-6_C45H68N7O17P3S [peroxisome] => 4,8 dimethylnonanoyl-CoA_C32H54N7O17P3S [peroxisome] + Palmitoyl-CoA (n-C16:0CoA)_C37H62N7O17P3S [peroxisome] + 2 Nicotinamide adenine dinucleotide phosphate_C21H25N7O17P3 [peroxisome] + lignocericyl coenzyme A_C45H78N7O17P3S [peroxisome] + 3 H2O_H2O [peroxisome] + stearidonyl coenzyme A_C39H58N7O17P3S [peroxisome] + docosa-4,7,10,13,16-pentaenoyl coenzyme A_C43H64N7O17P3S [peroxisome] + 35 Nicotinamide adenine dinucleotide - reduced_C21H27N7O14P2 [peroxisome] + Octadecenoyl-CoA (n-C18:1CoA)_C39H64N7O17P3S [peroxisome] + arachidyl coenzyme A_C41H70N7O17P3S [peroxisome] + Stearoyl-CoA (n-C18:0CoA)_C39H66N7O17P3S [peroxisome] + zymosterol_C27H44O [endoplasmicReticulum] + cervonyl coenzyme A_C43H62N7O17P3S [peroxisome] + adrenyl coenzyme A_C43H66N7O17P3S [peroxisome] + C20:4-CoA_C41H62N7O17P3S [peroxisome] + 23 Hydrogen peroxide_H2O2 [peroxisome] + 3alpha,7alpha,12alpha-Trihydroxy-5beta-24-oxocholestanoyl-CoA [peroxisome] + 2 Propanoyl-CoA_C24H36N7O17P3S [peroxisome] + clupanodonyl CoA_C43H64N7O17P3S [peroxisome] + 3 Octanoyl-CoA (n-C8:0CoA)_C29H46N7O17P3S [peroxisome] + 2 timnodonyl coenzyme A_C41H60N7O17P3S [peroxisome] + 35 H+_H [peroxisome] + Nicotinamide adenine dinucleotide phosphate_C21H25N7O17P3 [endoplasmicReticulum] + 3alpha,7alpha,12alpha,26-Tetrahydroxy-5beta-cholestane [peroxisome] + gamma-linolenoyl-CoA_C39H60N7O17P3S [peroxisome] + 33 Acetyl-CoA_C23H34N7O17P3S [peroxisome]

170. ISO_434, EC 2.3.1.9
   2 Acetyl-CoA_C23H34N7O17P3S [cytosol] + 2 Acetyl-CoA_C23H34N7O17P3S [peroxisome] => Coenzyme A_C21H32N7O16P3S [cytosol] + Coenzyme A_C21H32N7O16P3S [peroxisome] + Acetoacetyl-CoA_C25H36N7O18P3S [cytosol] + Acetoacetyl-CoA_C25H36N7O18P3S [peroxisome]

171. CoA transporter
   Coenzyme A_C21H32N7O16P3S [cytosol] <=> Coenzyme A_C21H32N7O16P3S [mitochondria]

172. ISO_850
   gamma-linolenyl carnitine_C25H43NO4 [cytosol] + lignoceryl carnitine_C31H61NO4 [cytosol] + tetracosapentaenoyl carnitine_C31H51NO4 [cytosol] + dihomo-gamma-linolenyl carnitine_C27H47NO4 [cytosol] + Hexadecenoyl carnitine_C23H43NO4 [cytosol] + octadecenoyl carnitine_C25H47NO4 [cytosol] + trans-Hexadec-2-enoyl carnitine_C23H43NO4 [cytosol] + Adrenyl carnitine_C29H49NO4 [cytosol] + L-Palmitoylcarnitine_C23H45NO4 [cytosol] + R total carnitine_CO2FULLRC7H14NO2 [cytosol] + alpha-linolenyl carnitine_C25H43NO4 [cytosol] + tetradecanoyl carnitine_C21H41NO4 [cytosol] + Timnodonyl carnitine_C27H43NO4 [cytosol] + pendtadenoyl carnitine_C22H43NO4 [cytosol] + Elaidic carnitine_C25H47NO4 [cytosol] + O-Acetylcarnitine_C9H17NO4 [cytosol] + Eicosatetranoyl carnitine_C27H45NO4 [cytosol] + stearoylcarnitine_C25H49NO4 [cytosol] + R total 2 carnitine_CO2FULLR2C7H14NO2 [cytosol] + clupanodonyl carnitine_C29H47NO4 [cytosol] + arachidyl carnitine_C27H53NO4 [cytosol] + L-Carnitine_C7H15NO3 [mitochondria] + tetracosapentaenoyl carnitine_C31H51NO4 [cytosol] + docosa-4,7,10,13,16-pentaenoyl carnitine_C29H47NO4 [cytosol] + R total 3 carnitine_CO2FULLR3C7H14NO2 [cytosol] + Nervonyl carnitine_C31H59NO4 [cytosol] + Vaccenyl carnitine_C25H47NO4 [cytosol] + Linoelaidyl carnitine_C25H45NO4 [cytosol] + stearidonyl carnitine_C25H41NO4 [cytosol] + hexacosanoyl carnitine_C33H65NO4 [cytosol] + Linoleyl carnitine_C25H45NO4 [cytosol] + Tetracosatetraenoyl carnitine_C31H53NO4 [cytosol] + heptadecanoyl carnitine_C24H47NO4 [cytosol] => R total carnitine_CO2FULLRC7H14NO2 [mitochondria] + arachidyl carnitine_C27H53NO4 [mitochondria] + Linoelaidyl carnitine_C25H45NO4 [mitochondria] + Timnodonyl carnitine_C27H43NO4 [mitochondria] + gamma-linolenyl carnitine_C25H43NO4 [mitochondria] + R total 2 carnitine_CO2FULLR2C7H14NO2 [mitochondria] + Elaidic carnitine_C25H47NO4 [mitochondria] + stearoylcarnitine_C25H49NO4 [mitochondria] + Hexadecenoyl carnitine_C23H43NO4 [mitochondria] + heptadecanoyl carnitine_C24H47NO4 [mitochondria] + hexacosanoyl carnitine_C33H65NO4 [mitochondria] + clupanodonyl carnitine_C29H47NO4 [mitochondria] + Nervonyl carnitine_C31H59NO4 [mitochondria] + Adrenyl carnitine_C29H49NO4 [mitochondria] + Eicosatetranoyl carnitine_C27H45NO4 [mitochondria] + L-Carnitine_C7H15NO3 [cytosol] + L-Palmitoylcarnitine_C23H45NO4 [mitochondria] + O-Acetylcarnitine_C9H17NO4 [mitochondria] + tetracosapentaenoyl carnitine_C31H51NO4 [mitochondria] + stearidonyl carnitine_C25H41NO4 [mitochondria] + lignoceryl carnitine_C31H61NO4 [mitochondria] + pendtadenoyl carnitine_C22H43NO4 [mitochondria] + tetradecanoyl carnitine_C21H41NO4 [mitochondria] + R total 3 carnitine_CO2FULLR3C7H14NO2 [mitochondria] + docosa-4,7,10,13,16-pentaenoyl carnitine_C29H47NO4 [mitochondria] + alpha-linolenyl carnitine_C25H43NO4 [mitochondria] + tetracosapentaenoyl carnitine_C31H51NO4 [mitochondria] + octadecenoyl carnitine_C25H47NO4 [mitochondria] + Tetracosatetraenoyl carnitine_C31H53NO4 [mitochondria] + dihomo-gamma-linolenyl carnitine_C27H47NO4 [mitochondria] + Linoleyl carnitine_C25H45NO4 [mitochondria] + Vaccenyl carnitine_C25H47NO4 [mitochondria] + trans-Hexadec-2-enoyl carnitine_C23H43NO4 [mitochondria]

173. ISO_368, EC 3.1.4.17, 6.4.1.3
   Bicarbonate_CHO3 [mitochondria] + Propanoyl-CoA_C24H36N7O17P3S [mitochondria] + ATP_C10H12N5O13P3 [mitochondria] + 3',5'-Cyclic GMP_C10H11N5O7P [cytosol] + H2O_H2O [cytosol] => GMP_C10H12N5O8P [cytosol] + (S)-Methylmalonyl-CoA_C25H35N7O19P3S [mitochondria] + Phosphate_HO4P [mitochondria] + ADP_C10H12N5O10P2 [mitochondria] + H+_H [mitochondria] + H+_H [cytosol]

174. GDPFuc Golgi transport via CMP antiport
   GDP-L-fucose_C16H23N5O15P2 [cytosol] + GMP_C10H12N5O8P [GolgiApparatus] <=> GMP_C10H12N5O8P [cytosol] + GDP-L-fucose_C16H23N5O15P2 [GolgiApparatus]

175. ISO_65, EC 1.3.99.5, 2.4.1.133
   Xyl-L-Ser (protein)_C5H9O4X [GolgiApparatus] + 2 Nicotinamide adenine dinucleotide phosphate - reduced_C21H26N7O17P3 [endoplasmicReticulum] + Testosterone_C19H28O2 [endoplasmicReticulum] + Androstenedione_C19H26O2 [endoplasmicReticulum] + UDPgalactose_C15H22N2O17P2 [GolgiApparatus] + 2 H+_H [endoplasmicReticulum] => UDP_C9H11N2O12P2 [GolgiApparatus] + H+_H [GolgiApparatus] + Gal-Xyl-L-Ser (protein)_C11H19O9X [GolgiApparatus] + androstanedione_C19H28O2 [endoplasmicReticulum] + 2 Nicotinamide adenine dinucleotide phosphate_C21H25N7O17P3 [endoplasmicReticulum] + 5alpha-Dihydrotestosterone [endoplasmicReticulum]

176. ISO_487, EC 3.6.1.23
   H2O_H2O [mitochondria] + dUTP_C9H11N2O14P3 [nucleus] + dUTP_C9H11N2O14P3 [mitochondria] + H2O_H2O [nucleus] => dUMP_C9H11N2O8P [nucleus] + H+_H [nucleus] + Diphosphate_HO7P2 [nucleus] + dUMP_C9H11N2O8P [mitochondria] + Diphosphate_HO7P2 [mitochondria] + H+_H [mitochondria]

177. ISO_810, EC 3.1.3.67
   phosphatidylinositol-3,4,5-trisphosphate (Homo sapiens)_C9H13O18P4FULLRCO2FULLR2CO2 [cytosol] + phosphatidylinositol-3,4,5-trisphosphate (Homo sapiens)_C9H13O18P4FULLRCO2FULLR2CO2 [nucleus] + H2O_H2O [cytosol] + H2O_H2O [nucleus] => phosphatidylinositol 4,5-bisphosphate (Homo sapiens)_C9H14O15P3FULLRCO2FULLR2CO2 [nucleus] + Phosphate_HO4P [cytosol] + phosphatidylinositol 4,5-bisphosphate (Homo sapiens)_C9H14O15P3FULLRCO2FULLR2CO2 [cytosol] + Phosphate_HO4P [nucleus]

178. ISO_870, EC 3.1.4.11, 3.1.4.3
   phosphatidylinositol 4,5-bisphosphate (Homo sapiens)_C9H14O15P3FULLRCO2FULLR2CO2 [nucleus] + phosphatidylinositol (homo sapiens)_C9H16O9PFULLRCO2FULLR2CO2 [nucleus] + phosphatidylinositol 4,5-bisphosphate (Homo sapiens)_C9H14O15P3FULLRCO2FULLR2CO2 [cytosol] + phosphatidylinositol (homo sapiens)_C9H16O9PFULLRCO2FULLR2CO2 [cytosol] + 1-Phosphatidyl-1D-myo-inositol 4-phosphate (Homo sapiens)_C9H15O12P2FULLRCO2FULLR2CO2 [cytosol] + 1-Phosphatidyl-1D-myo-inositol 4-phosphate (Homo sapiens)_C9H15O12P2FULLRCO2FULLR2CO2 [nucleus] + 3 H2O_H2O [cytosol] + 3 H2O_H2O [nucleus] => 3 diacylglycerol (homo sapiens)_C3H6OFULLRCO2FULLR2CO2 [cytosol] + 1D-myo-Inositol 1-phosphate_C6H11O9P [cytosol] + 3 H+_H [nucleus] + 1D-myo-Inositol 1-phosphate_C6H11O9P [nucleus] + 1D-myo-Inositol 1,4-bisphosphate_C6H10O12P2 [nucleus] + 3 diacylglycerol (homo sapiens)_C3H6OFULLRCO2FULLR2CO2 [nucleus] + 1D-myo-Inositol 1,4,5-trisphosphate_C6H9O15P3 [nucleus] + 1D-myo-Inositol 1,4,5-trisphosphate_C6H9O15P3 [cytosol] + 1D-myo-Inositol 1,4-bisphosphate_C6H10O12P2 [cytosol] + 3 H+_H [cytosol]

Subsystem: Transport reactions